Enterobacter-Hormaechei (paromita98/RECONSTRUCTION-OF-GENOME-SCALE-METABOLIC-MODEL): iso-bile acids biosynthesis II
Organism: Enterobacter hormaechei
4 reactions.

- NADP + Lithocholate <-> H+ + NADPH + 3-Oxo-5beta-cholanate in the cytosol. lithocholate dehydrogenase (EC 1.1.1.392), no gene assigned.
- NADP + Isolithocholate <-> H+ + NADPH + 3-Oxo-5beta-cholanate in the cytosol. 3beta-hydroxycholanate 3-dehydrogenase (NADP+) forming isoLCA (EC 1.1.1.393), no gene assigned.
- NADP + Deoxycholate <-> H+ + NADPH + (5beta,12alpha)-12-hydroxy-3-oxocholan-24-oate in the cytosol. 3alpha-hydroxycholanate dehydrogenase (NADP+) utilizing DCA (EC 1.1.1.392), no gene assigned.
- NADP + 3beta,12alpha-dihydroxy-5beta-cholan-24-oate <-> H+ + NADPH + (5beta,12alpha)-12-hydroxy-3-oxocholan-24-oate in the cytosol. 3beta-hydroxycholanate 3-dehydrogenase (NADP+) forming isoDCA (EC 1.1.1.393), no gene assigned.